pyruvate fermentation to acetone in an organism or community that the file does not name
Subsystem of GCA_900475675.1 (dienerlab/2026_strain_course), a genome-scale metabolic model of an organism or community that the file does not name. It holds 20 reactions.

- CoA + 3-Oxoadipyl-CoA -> Acetyl-CoA + Succinyl-CoA in the cytosol. Succinyl-CoA:acetyl-CoA C-acyltransferase (EC 2.3.1.16, 2.3.1.9), no gene assigned.
- 2 Acetyl-CoA <-> CoA + Acetoacetyl-CoA in the cytosol. Acetyl-CoA:acetyl-CoA C-acetyltransferase (EC 2.3.1.16, 2.3.1.9), no gene assigned.
- Acetyl-CoA + Propionyl-CoA <-> CoA + 2-Methylacetoacetyl-CoA in the cytosol. acetyl-CoA:propanoyl-CoA 2-C-acetyltransferase (EC 2.3.1.16, 2.3.1.9), no gene assigned.
- Acetyl-CoA + Butyryl-CoA <-> CoA + 3-Oxohexanoyl-CoA in the cytosol. butanoyl-CoA:acetyl-CoA C-butanoyltransferase (EC 2.3.1.16, 2.3.1.9), no gene assigned.
- Acetyl-CoA + Octanoyl-CoA <-> CoA + 3-Oxodecanoyl-CoA in the cytosol. Octanoyl-CoA:acetyl-CoA C-acyltransferase (EC 2.3.1.16, 2.3.1.9), no gene assigned.
- Acetyl-CoA + Myristoyl-CoA <-> CoA + 3-Oxopalmitoyl-CoA in the cytosol. myristoyl-CoA:acetylCoA C-myristoyltransferase (EC 2.3.1.16, 2.3.1.9), no gene assigned.
- Acetyl-CoA + Decanoyl-CoA <-> CoA + 3-Oxododecanoyl-CoA in the cytosol. Decanoyl-CoA:acetyl-CoA C-acyltransferase (EC 2.3.1.16, 2.3.1.9), no gene assigned.
- Acetyl-CoA + Hexanoyl-CoA <-> CoA + 3-Oxooctanoyl-CoA in the cytosol. Hexanoyl-CoA:acetyl-CoA C-acyltransferase (EC 2.3.1.16, 2.3.1.9), no gene assigned.
- CoA + Benzoyl acetyl-CoA <-> H+ + Acetyl-CoA + Benzoyl-CoA in the cytosol. rxn03796 (EC 2.3.1.16, 2.3.1.9), no gene assigned.
- Acetyl-CoA + Acyl-CoA <-> CoA + 3-Oxoacyl-CoA in the cytosol. Acyl-CoA:acetyl-CoA C-acyltransferase (EC 2.3.1.16, 2.3.1.9), no gene assigned.
- Acetyl-CoA + Lauroyl-CoA <-> CoA + 3-Oxotetradecanoyl-CoA in the cytosol. Lauroyl-CoA:acetyl-CoA C-acyltransferase (EC 2.3.1.16, 2.3.1.9), no gene assigned.
- Acetyl-CoA + OPC6-CoA <-> CoA + 3-Oxo-OPC8-CoA in the cytosol. rxn07681 (EC 2.3.1.16, 2.3.1.9), no gene assigned.
- Acetyl-CoA + OPC4-CoA <-> CoA + 3-Oxo-OPC6-CoA in the cytosol. rxn07685 (EC 2.3.1.16, 2.3.1.9), no gene assigned.
- Acetyl-CoA + (+)-7-Isojasmonic acid CoA <-> CoA + 3-Oxo-OPC4-CoA in the cytosol. rxn07689 (EC 2.3.1.16, 2.3.1.9), no gene assigned.
- Acetyl-CoA + (4Z,7Z,10Z,13Z,16Z,19Z)-Docosahexaenoyl-CoA <-> CoA + (6Z,9Z,12Z,15Z,18Z,21Z)-3-Oxotetracosahexa-6,9,12,15,18,21-enoyl-CoA in the cytosol. rxn07727 (EC 2.3.1.16, 2.3.1.9), no gene assigned.
- Acetyl-CoA + (4Z,7Z,10Z,13Z,16Z)-Docosapentaenoyl-CoA <-> CoA + (6Z,9Z,12Z,15Z,18Z)-3-Oxotetracosapenta-6,9,12,15,18-enoyl-CoA in the cytosol. rxn07743 (EC 2.3.1.16, 2.3.1.9), no gene assigned.
- CoA + 7-Methyl-3-oxo-6-octenoyl-CoA <-> Acetyl-CoA + 5-Methylhex-4-enoyl-CoA in the cytosol. 7-methyl-3-oxo-6-octenoyl-CoA:acetyl-CoA C-acyltransferase (EC 2.3.1.16, 2.3.1.9), no gene assigned.
- CoA + 5-Methyl-3-oxo-4-hexenoyl-CoA <-> H+ + Acetyl-CoA + Dimethylacryloyl-CoA in the cytosol. 3-methylcrotonyl-CoA:acetyl-CoA C-acyltransferase (EC 2.3.1.16, 2.3.1.9), no gene assigned.
- CoA + 3alpha,7alpha-Dihydroxy-5beta-24-oxocholestanoyl-CoA -> Propionyl-CoA + Chenodeoxyglycocholoyl-CoA in the cytosol. acetyl-CoA C-acyltransferase, putative / 3-ketoacyl-CoA thiolase, putative (EC 2.3.1.16, 2.3.1.9), no gene assigned.
- CoA + 3-Oxostearoyl-CoA -> H+ + Acetyl-CoA + Palmitoyl-CoA in the cytosol. 3-ketoacyl-CoA thiolase (EC 2.3.1.16, 2.3.1.9), no gene assigned.